lane122s000721_shovill (franciscozorrilla/soil_auxo): Membrane bioenergetics
Organism: an organism or community that the file does not name
6 reactions and 19 genes.
The model file names no subsystems; reactions are grouped by the subsystem or pathway that their identifiers have in BiGG, VMH, KEGG or MetaCyc, so a group may be only a fragment of its pathway.

- FMN C17H19N4O9P + H+ + NADPH -> Flavin mononucleotide reduced C17H21N4O9P + NADP+ in the cytosol. FMN reductase  NADPH dependent, encoded by contig00180_2.
- Farnesyl diphosphate + H2O + Protoheme -> Heme O C49H56FeN4O5 + Diphosphate in the cytosol. Heme O synthase (EC 2.5.1.-), encoded by contig00829_1 or contig00898_1.
- 2 H+ [cytosol] + Menaquinol 7 [cytosol] + 0.5 O2 [cytosol] -> H2O [cytosol] + 2 H+ [extracellular space] + Menaquinone 7 [cytosol]. Menaquinol oxidase  71 protons, encoded by (contig00001_1 and contig00001_2) or (contig00004_1 and contig00574_1).
- H+ + Menaquinone 7 + NADH -> Menaquinol 7 + NAD+ in the cytosol. NADH dehydrogenase  Menaquinone 7  no proton, encoded by contig00025_14 or contig00048_9 or contig00078_9.
- 4 H+ [cytosol] + Menaquinol 7 [cytosol] + 0.5 O2 [cytosol] -> H2O [cytosol] + 4 H+ [extracellular space] + Menaquinone 7 [cytosol]. Menauinol oxidase  72 protons, encoded by contig00270_2 and contig00270_3 and contig00270_4 and contig00270_5.
- 2 H+ [cytosol] + Menaquinol 7 [cytosol] + Nitrate [cytosol] -> H2O [cytosol] + 2 H+ [extracellular space] + Menaquinone 7 [cytosol] + Nitrite [cytosol]. Nitrate reductase, encoded by (contig00054_1 and contig00054_2) or (contig00026_7 and contig00026_8 and contig00026_9).